Fatty acid biosynthesis in Lactobacillus delbrueckii subsp. bulgaricus
Subsystem of Lactobacillus delbrueckii subsp. bulgaricus strain ND04 (Tjmoutinho/Lactobacillus), a genome-scale metabolic model of Lactobacillus delbrueckii subsp. bulgaricus. It holds 18 reactions and 4 genes.
The model file names no subsystems; reactions are grouped by the subsystem or pathway that their identifiers have in BiGG, VMH, KEGG or MetaCyc, so a group may be only a fragment of its pathway.

1. Dodecanoyl-[acyl-carrier protein]:malonyl-CoA C-acyltransferase(decarboxylating, oxoacyl- and enoyl-reducing) (rxn05324_c), EC 1.3.1.9, 2.3.1.86
   NADH + 2 H+ + (2E)-Dodecenoyl-[acp] -> NAD + Dodecanoyl-ACP  (cytosol)
   Genes: 1585_._25_._peg_._217

2. dodecanoyl-[acyl-carrier-protein]:malonyl-[acyl-carrier-protein] C-acyltransferase (decarboxylating) (rxn05345_c), EC 2.3.1.179, 2.3.1.180, 2.3.1.41
   Dodecanoyl-ACP + Malonyl-acyl-carrierprotein- -> CO2 + 3-oxotetradecanoyl-acp + ACP  (cytosol)
   Genes: 1585_._25_._peg_._223 and 1585_._25_._peg_._227

3. [Acyl-carrier-protein] acetyltransferase (rxn05458_c)
   CoA + H+ + hexadecanoyl-acp <-> Palmitoyl-CoA + ACP  (cytosol)
   Genes: 1585_._25_._peg_._225

4. Malonyl-CoA:[acyl-carrier-protein] S-malonyltransferase (rxn05465_c), EC 2.3.1.39, 2.3.1.85, 2.3.1.86
   H+ + Malonyl-CoA + ACP <-> CoA + Malonyl-acyl-carrierprotein-  (cytosol)
   Genes: 1585_._25_._peg_._225

5. butyryl-[acyl-carrier protein]:malonyl-[acyl-carrier-protein] C-acyltransferase (decarboxylating) (rxn05346_c), EC 2.3.1.179, 2.3.1.180, 2.3.1.41
   Butyryl-ACP + Malonyl-acyl-carrierprotein- -> CO2 + 3-Oxohexanoyl-[acp] + ACP  (cytosol)
   Genes: 1585_._25_._peg_._223 and 1585_._25_._peg_._227

6. acetyl-CoA:[acyl-carrier-protein] S-acetyltransferase (rxn05349_c), EC 2.3.1.179, 2.3.1.180, 2.3.1.38
   Acetyl-CoA + ACP <-> CoA + Acetyl-ACP  (cytosol)
   Genes: 1585_._25_._peg_._223 and 1585_._25_._peg_._227

7. Acyl-[acyl-carrier-protein]:malonyl-[acyl-carrier-protein] C-acyltransferase (decarboxylating) (rxn05347_c), EC 2.3.1.179, 2.3.1.180, 2.3.1.41
   Malonyl-acyl-carrierprotein- + Acetyl-ACP -> CO2 + Acetoacetyl-ACP + ACP  (cytosol)
   Genes: 1585_._25_._peg_._223 and 1585_._25_._peg_._227

8. hexanoyl-[acyl-carrier protein]:malonyl-[acyl-carrier-protein] C-acyltransferase (decarboxylating) (rxn05350_c), EC 2.3.1.179, 2.3.1.180, 2.3.1.41
   H+ + Hexanoyl-ACP + Malonyl-acyl-carrierprotein- -> CO2 + 3-oxooctanoyl-acp + ACP  (cytosol)
   Genes: 1585_._25_._peg_._223 and 1585_._25_._peg_._227

9. Decanoyl-[acyl-carrier protein]:malonyl-[acyl-carrier-protein] C-acyltransferase (decarboxylating) (rxn05348_c), EC 2.3.1.179, 2.3.1.180, 2.3.1.41
   Decanoyl-ACP + Malonyl-acyl-carrierprotein- -> CO2 + 3-oxododecanoyl-acp + ACP  (cytosol)
   Genes: 1585_._25_._peg_._223 and 1585_._25_._peg_._227

10. Tetradecanoyl-[acyl-carrier protein]:malonyl-[acyl-carrier-protein] C-acyltransferase (decarboxylating) (rxn05344_c), EC 2.3.1.179, 2.3.1.180, 2.3.1.41
   Myristoyl-ACP + Malonyl-acyl-carrierprotein- -> CO2 + 3-oxohexadecanoyl-acp + ACP  (cytosol)
   Genes: 1585_._25_._peg_._223 and 1585_._25_._peg_._227

11. Octanoyl-[acyl-carrier protein]:malonyl-[acyl-carrier-protein] C-acyltransferase (decarboxylating) (rxn05343_c), EC 2.3.1.179, 2.3.1.180, 2.3.1.41
   Octanoyl-ACP + Malonyl-acyl-carrierprotein- -> CO2 + 3-oxodecanoyl-acp + ACP  (cytosol)
   Genes: 1585_._25_._peg_._223 and 1585_._25_._peg_._227

12. Decanoyl-[acyl-carrier protein]:malonyl-CoA C-acyltransferase(decarboxylating, oxoacyl- and enoyl-reducing) (rxn05327_c), EC 1.3.1.9, 2.3.1.86
   NADH + 2 H+ + (2E)-Decenoyl-[acp] -> NAD + Decanoyl-ACP  (cytosol)
   Genes: 1585_._25_._peg_._217

13. Butyryl-[acyl-carrier protein]:malonyl-CoA C-acyltransferase(decarboxylating, oxoacyl- and enoyl-reducing) (rxn05322_c), EC 1.3.1.9, 2.3.1.86
   NADH + 2 H+ + But-2-enoyl-[acyl-carrier protein] -> NAD + Butyryl-ACP  (cytosol)
   Genes: 1585_._25_._peg_._217

14. rxn07579 (rxn07579_c), EC 1.3.1.-, 1.3.1.9
   NADH + H+ + (2E)-Octadecenoyl-[acp] <-> NAD + Stearoyl-[acyl-carrier protein]  (cytosol)
   Genes: 1585_._25_._peg_._217

15. Octanoyl-[acyl-carrier protein]:malonyl-CoA C-acyltransferase(decarboxylating, oxoacyl- and enoyl-reducing) (rxn05325_c), EC 1.3.1.9, 2.3.1.86
   NADH + H+ + (2E)-Octenoyl-[acp] -> NAD + Octanoyl-ACP  (cytosol)
   Genes: 1585_._25_._peg_._217

16. Hexadecanoyl-[acyl-carrier protein]:malonyl-CoA C-acyltransferase(decarboxylating, oxoacyl- and enoyl-reducing) (rxn05328_c), EC 1.3.1.9, 2.3.1.86
   NADH + H+ + (2E)-Hexadecenoyl-[acp] -> NAD + hexadecanoyl-acp  (cytosol)
   Genes: 1585_._25_._peg_._217

17. Tetradecanoyl-[acyl-carrier protein]:malonyl-CoA C-acyltransferase(decarboxylating, oxoacyl- and enoyl-reducing) (rxn05323_c), EC 1.3.1.9, 2.3.1.86
   NADH + 2 H+ + (2E)-Tetradecenoyl-[acp] -> NAD + Myristoyl-ACP  (cytosol)
   Genes: 1585_._25_._peg_._217

18. Hexanoyl-[acyl-carrier protein]:malonyl-CoA C-acyltransferase(decarboxylating, oxoacyl- and enoyl-reducing) (rxn05326_c), EC 1.3.1.9, 2.3.1.86
   NADH + H+ + (2E)-Hexenoyl-[acp] -> NAD + Hexanoyl-ACP  (cytosol)
   Genes: 1585_._25_._peg_._217